One subsystem of BiGGr 2605619_6, a genome-scale metabolic model of Escherichia coli O16:H48 (genome 2605619.6): 12 reactions and 20 genes.
The model file names no subsystems; reactions are grouped by the subsystem or pathway that their identifiers have in BiGG, VMH, KEGG or MetaCyc, so a group may be only a fragment of its pathway.

1. Sulfate adenyltransferase, EC 2.7.7.4
   ATP(4-) + GTP(4-) + H2O + sulfate -> 5'-adenylyl sulfate(2-) + GDP(3-) + phosphate + diphosphate(3-)  (cytosol)
   Genes: KBFNKLDD_00959 and KBFNKLDD_00960

2. adenylyl-sulfate kinase, EC 2.7.1.25
   5'-adenylyl sulfate(2-) + ATP(4-) -> ADP(3-) + hydron + 3'-phosphonato-5'-adenylyl sulfate(4-)  (cytosol)
   Genes: KBFNKLDD_00961
   Rhea 24152

3. sulfite reductase (NADPH2), EC 1.8.1.2
   5 hydron + 3 NADPH(4-) + sulfite -> 3 H2O + hydrogen sulfide + 3 NADP(3-)  (cytosol)
   Genes: KBFNKLDD_00947 and KBFNKLDD_00948

4. cysteine synthase, EC 2.5.1.47, 2.5.1.65
   O-acetyl-L-serine + hydrogen sulfide -> acetate + L-cysteine zwitterion + hydron  (cytosol)
   Genes: KBFNKLDD_01280 or KBFNKLDD_01287
   Rhea 14829

5. Cysteine Desulfhydrase, EC 4.4.1.1, 4.4.1.28, 4.4.1.8
   L-cysteine zwitterion + H2O -> hydrogen sulfide + ammonium + pyruvate  (cytosol)
   Genes: KBFNKLDD_00707 or KBFNKLDD_04465
   Rhea 24931

6. cysteine transaminase irreversible, EC 2.6.1.1, 2.6.1.3
   2-oxoglutarate(2-) + L-cysteine zwitterion -> L-glutamate(1-) + 3-mercaptopyruvate  (cytosol)
   Genes: KBFNKLDD_02794
   Rhea 17441

7. 3-mercaptopyruvate sulfurtransferase, EC 2.8.1.2
   hydrogen cyanide + 3-mercaptopyruvate -> hydron + pyruvate + thiocyanate  (cytosol)
   Genes: KBFNKLDD_01186

8. L-cysteine sulfinic acid desulfurase, EC 4.1.1.12, 4.4.1.1
   3-sulfinato-L-alaninate(2-) + 2 hydron -> L-alanine + sulfur dioxide  (cytosol)
   Genes: KBFNKLDD_00901 or KBFNKLDD_02032

9. serine O-acetyltransferase, EC 2.3.1.30
   acetyl-CoA(4-) + L-serine <-> O-acetyl-L-serine + coenzyme A(4-)  (cytosol)
   Genes: KBFNKLDD_00099
   Rhea 24560

10. 3',5'-bisphosphate nucleotidase, EC 3.1.3.7, 3.1.3.97
   H2O + adenosine 3',5'-bismonophosphate(4-) -> adenosine 5'-monophosphate(2-) + phosphate  (cytosol)
   Genes: KBFNKLDD_03950
   Rhea 10040

11. alanyl aminopeptidase (cys-gly), EC 3.4.11.1, 3.4.11.2, 3.4.11.23
   L-cysteinylglycine zwitterion + H2O -> L-cysteine zwitterion + glycine  (cytosol)
   Genes: KBFNKLDD_02790 or KBFNKLDD_03909 or KBFNKLDD_01184 or KBFNKLDD_03521
   Rhea 28783

12. D-cysteine desulfhydrase, EC 4.4.1.15
   D-cysteine zwitterion + H2O -> hydrogen sulfide + ammonium + pyruvate  (cytosol)
   Genes: KBFNKLDD_01789
   Rhea 11268

Subsystem: Cysteine Metabolism